Pyrimidine metabolism in Moraxella catarrhalis
Subsystem of 480.345 (emmamglass/PATHGENN), a genome-scale metabolic model of Moraxella catarrhalis. It holds 41 reactions and 42 genes.
The model file names no subsystems; reactions are grouped by the subsystem or pathway that their identifiers have in BiGG, VMH, KEGG or MetaCyc, so a group may be only a fragment of its pathway.
The model names genes by KEGG entries, such as lok:Loa_02425. These are probably homologs, not this organism's own genes.

1. 3-Hydroxypropionate:Nadp+ Oxidoreductase, EC 1.1.1.-, 1.1.1.298
   Hydracrylic acid + NADP <=> 3-Oxopropanoate + NADPH + H+  (cytosol)
   Genes: lok:Loa_02425

2. Uracil,Fmnh2:Oxygen Oxidoreductase (Uracil Hydroxylating, Ring-Opening), EC 1.14.99.46
   Uracil + FMNH2 + O2 => (2Z)-3-(carbamoylamino)prop-2-eneperoxoic acid + FMN  (cytosol)
   Genes: mct:MCR_1466

3. OPRT, EC 2.4.2.10
   Orotidylic acid + PPi + H+ <=> PRPP + Orotate  (cytosol)
   Genes: mct:MCR_0278

4. UMP diphosphorylase, EC 2.4.2.9
   Uracil + PRPP => UMP + PPi + H+  (cytosol)
   Genes: mct:MCR_1718

5. Rxnqt-4150, EC 3.1.3.5
   H2O + UMP => Uridine + Phosphate  (cytosol)
   Genes: csh:Closa_3590 or hip:CGSHiEE_04680 or bana:BARAN1_0251 or mct:MCR_0316

6. Ump Kinase, EC 2.7.4.14, 2.7.4.22, 2.7.4.4
   ATP + H+ + UMP <=> ADP + UDP  (cytosol)
   Genes: mcat:MC25239_00871 or mct:MCR_0539

7. (S)-Dihydroorotate:Nad+ Oxidoreductase, EC 1.3.1.14, 1.3.3.2
   S-Dihydroorotate + NAD <=> Orotate + NADH + H+  (cytosol)
   Genes: muz:H4N58_09110 or lmal:LM596_04205

8. (S)-dihydroorotate:quinone oxidoreductase, EC 1.3.5.2
   Chinone + S-Dihydroorotate <=> Quinol + Orotate  (cytosol)
   Genes: mct:MCR_0923

9. ATP:UDP phosphotransferase, EC 2.7.4.6
   UDP + ATP <=> ADP + UTP  (cytosol)
   Genes: mct:MCR_0831

10. CTP synthase, EC 6.3.4.2
   UTP + H2O + ATP + L-Glutamine => CTP + ADP + Phosphate + L-Glutamate + 2 H+  (cytosol)
   Genes: hhm:BN341_18130 or mct:MCR_1319

11. ATP:CDP phosphotransferase, EC 2.7.4.6
   CDP + ATP <=> ADP + CTP  (cytosol)
   Genes: mct:MCR_0831

12. CTP aminohydrolase, EC 3.5.4.13
   H2O + CTP + H+ <=> NH3 + UTP  (cytosol)
   Genes: mcs:DR90_667

13. Utp:Ammonia Ligase (Adp-Forming), EC 6.3.4.2
   ATP + NH3 + UTP => ADP + Phosphate + CTP + 2 H+  (cytosol)
   Genes: hhm:BN341_18130 or mct:MCR_1319

14. Ctp Diphosphohydrolase (Diphosphate-Forming), EC 3.6.1.-, 3.6.1.65, 3.6.1.8
   CTP + H2O => PPi + CMP + 2 H+  (cytosol)
   Genes: hco:LOKO_01610 or mcat:MC25239_01746

15. Uridine triphosphate pyrophosphohydrolase, EC 3.6.1.19, 3.6.1.8
   H2O + UTP => PPi + 2 H+ + UMP  (cytosol)
   Genes: hco:LOKO_01610 or mcat:MC25239_01746

16. Atp:2'-Deoxy-5-Hydroxymethylcytidine-5'-Diphosphate Phosphotransferase, EC 2.7.4.6
   2'-Deoxy-5-hydroxymethylcytidine-5'-diphosphate + ATP <=> 2'-Deoxy-5-hydroxymethylcytidine-5'-triphosphate + ADP  (cytosol)
   Genes: mct:MCR_0831

17. 5'-Nucleotidase (Dcmp), EC 3.1.3.-, 3.1.3.5
   dCMP + H2O => Deoxycytidine + Phosphate  (cytosol)
   Genes: csh:Closa_3590 or hip:CGSHiEE_04680 or bana:BARAN1_0251 or mct:MCR_0316

18. Cytidine-5'-Monophosphate Phosphohydrolase, EC 3.1.3.5, 3.1.3.91
   CMP + H2O => Cytidine + Phosphate  (cytosol)
   Genes: csh:Closa_3590 or hip:CGSHiEE_04680 or bana:BARAN1_0251 or mct:MCR_0316

19. P1,P4-Bis(5'-Uridyl)-Tetraphosphate Uridylohydrolase, EC 3.6.1.17
   UppppU + H2O => UTP + H+ + UMP  (cytosol)
   Genes: spiu:SPICUR_01430

20. CARBPSYN-RXN, EC 6.3.5.5
   H2O + 2 ATP + L-Glutamine + H2CO3 => 2 ADP + Phosphate + L-Glutamate + 2 H+ + Carbamoylphosphate  (cytosol)
   Genes: mcs:DR90_787 or haxi:HAALTHF_04080n or mct:MCR_1126

21. ASPCARBTRANS-RXN, EC 2.1.3.2
   L-Aspartate + Carbamoylphosphate => Phosphate + H+ + N-Carbamoyl-L-aspartate  (cytosol)
   Genes: mct:MCR_0404

22. Dihydroorotase, EC 3.5.2.3
   N-Carbamoyl-L-aspartate + H+ <=> H2O + S-Dihydroorotate  (cytosol)
   Genes: mcat:MC25239_01294 or mct:MCR_0406

23. Udpglucose Pyrophosphohydrolase, EC 3.6.1.45, 3.6.1.8, 3.6.1.9
   UDP-glucose + H2O => 2 H+ + Glucose-1-phosphate + UMP  (cytosol)
   Genes: hco:LOKO_01610 or mcat:MC25239_01746

24. Cytidylate Kinase, EC 2.7.4.14, 2.7.4.25
   ATP + CMP + H+ <=> ADP + CDP  (cytosol)
   Genes: mcat:MC25239_00871

25. 2'-Deoxycytidine diphosphate:oxidized-thioredoxin 2'-oxidoreductase, EC 1.17.4.1
   CDP + trdrd <=> H2O + dCDP + trdox  (cytosol)
   Genes: mct:MCR_0846 or mcs:DR90_1148 or mcat:MC25239_00902

26. Dcdp Phosphotransferase, EC 2.7.4.6
   dCDP + ATP <=> dCTP + ADP  (cytosol)
   Genes: mct:MCR_0831

27. Dctp Deaminase, EC 3.5.4.13
   H2O + H+ + dCTP <=> NH3 + dUTP  (cytosol)
   Genes: mcs:DR90_667

28. Dutp Pyrophosphatase, EC 3.6.1.19, 3.6.1.23
   dUTP + H2O => dUMP + PPi + 2 H+  (cytosol)
   Genes: mct:MCR_0086 or mcs:DR90_651 or gct:GC56T3_0826

29. 5'-Nucleotidase (Dump), EC 3.1.3.5
   H2O + dUMP => Deoxyuridine + Phosphate  (cytosol)
   Genes: csh:Closa_3590 or hip:CGSHiEE_04680 or bana:BARAN1_0251 or mct:MCR_0316

30. 5,10-Methylenetetrahydrofolate,Nadph:Dump C-Methyltransferase, EC 2.1.1.148
   5-10-Methylenetetrahydrofolate + dUMP + FADH2 <=> FAD + Tetrahydrofolate + dTMP  (cytosol)
   Genes: mcs:DR90_1124

31. 5'-nucleotidase (dTMP), EC 3.1.3.35, 3.1.3.5
   dTMP + H2O => Thymidine + Phosphate  (cytosol)
   Genes: csh:Closa_3590 or hip:CGSHiEE_04680 or bana:BARAN1_0251 or mct:MCR_0316

32. Thymidylate Kinase, EC 2.7.4.12, 2.7.4.13, 2.7.4.9
   ATP + H+ + dTMP <=> ADP + dTDP  (cytosol)
   Genes: mct:MCR_0237

33. Dtdp Phosphotransferase, EC 2.7.4.6
   dTDP + ATP <=> TTP + ADP  (cytosol)
   Genes: mct:MCR_0831

34. ATP:dUMP phosphotransferase, EC 2.7.4.4, 2.7.4.9
   ATP + H+ + dUMP <=> ADP + dUDP  (cytosol)
   Genes: mct:MCR_0237

35. Dudp Phosphotransferase, EC 2.7.4.6
   dUDP + ATP <=> ADP + dUTP  (cytosol)
   Genes: mct:MCR_0831

36. 2'-Deoxyuridine 5'-diphosphate:oxidized-thioredoxin, EC 1.17.4.1
   UDP + trdrd <=> H2O + dUDP + trdox  (cytosol)
   Genes: mct:MCR_0846 or mcs:DR90_1148 or mcat:MC25239_00902

37. Thioredoxin Reductase (Nadph), EC 1.6.4.5, 1.8.1.9
   trdox + NADPH + H+ <=> trdrd + NADP  (cytosol)
   Genes: tsm:ASU32_13775 or sfu:Sfum_3874 or nat:NJ7G_1520 or ipo:Ilyop_2474 or mcs:DR90_1675

38. 5,10-Methylenetetrahydrofolate:dUMP C-methyltransferase, EC 2.1.1.45
   5-10-Methylenetetrahydrofolate + dUMP => Dihydrofolate + dTMP  (cytosol)
   Genes: mct:MCR_1491

39. Cytidylate Kinase, EC 2.7.4.14, 2.7.4.25
   ATP + H+ + dCMP <=> ADP + dCDP  (cytosol)
   Genes: mcat:MC25239_00871

40. Cytidine-5'-Monophosphate Phosphoribohydrolase, EC 3.2.2.10
   H2O + CMP <=> Cytosine + alpha-D-Ribose 5-phosphate  (cytosol)
   Genes: mej:Q7A_599

41. ODCase, EC 4.1.1.23
   H+ + Orotidylic acid => CO2 + UMP  (cytosol)
   Genes: mct:MCR_0871